One carbon pool by folate in an organism or community that the file does not name
Subsystem of 2014_09_15_model (marichards/methanococcus), a genome-scale metabolic model of an organism or community that the file does not name. It holds 3 reactions and 1 gene.
The model file names no subsystems; reactions are grouped by the subsystem or pathway that their identifiers have in BiGG, VMH, KEGG or MetaCyc, so a group may be only a fragment of its pathway.

- H + NADPH + Dihydrofolate -> NADP + Tetrahydrofolate in the cytosol. 5,6,7,8-Tetrahydrofolate:NADP+ oxidoreductase (EC 1.5.1.3), no gene assigned.
- H + NADH + 5-10-Methylenetetrahydrofolate -> NAD + 5-Methyltetrahydrofolate in the cytosol. 5-methyltetrahydrofolate:NAD+ oxidoreductase (EC 1.5.1.20), encoded by mmp0981.
- 2 H + 2 NADPH + Folate -> 2 NADP + Tetrahydrofolate in the cytosol. dihydrofolate reductase (EC 1.5.1.3), no gene assigned.